Organism: Saccharomyces cerevisiae
Category: Metabolite Pathway / Metabolic

Reactions and transport:
1. Hydrogen Ion + Glycerone phosphate + NADPH => NADP + Glycerol 3-phosphate
2. (2E)-Hexadecenoyl-CoA + Glycerol 3-phosphate => Coenzyme A + 1-palmitoylglycerol 3-phosphate; catalyst: Glycerol-3-phosphate O-acyltransferase (GPT2, SCT1)
3. Palmityl-CoA + 1-palmitoylglycerol 3-phosphate => Coenzyme A + PA(10:0/14:1(9Z)); catalyst: oleoyl-CoA: lysophosphatidate acyltransferase (LOA1, ALE1, TGL4, SLC1, TGL5)
4. Transport: PA(10:0/14:1(9Z)) [Endoplasmic Reticulum] => PA(10:0/14:1(9Z)) [Mitochondrial Outer Membrane]; transporter: ERMES COMPLEX (MMM1, MDM12, MDM10, MDM34)
5. Transport: PA(10:0/14:1(9Z)) [Mitochondrial Outer Membrane] => PA(10:0/14:1(9Z)) [Inner Membrane]; transporter: Ups1/Mdm35p heterodimer (UPS1, MDM35)
6. Cytidine triphosphate + PA(10:0/14:1(9Z)) + Hydrogen Ion => CDP-DG(10:0/14:1(9Z)) + Pyrophosphate; catalyst: Phosphatidate cytidylyltransferase (CDS1, TAM41); EC 2.7.7.41
7. CDP-DG(10:0/14:1(9Z)) + Glycerol 3-phosphate => Cytidine monophosphate + PGP(16:0/16:0) + Hydrogen Ion; catalyst: CDP-diacylglycerol--glycerol-3-phosphate 3-phosphatidyltransferase (PGS1); EC 2.7.8.5
8. Water + PGP(16:0/16:0) => PG(16:0/16:0) + Phosphate; catalyst: Phosphatidylglycerophosphatase GEP4, mitochondrial (GEP4); EC 3.1.3.27
9. PG(16:0/16:0) + CDP-DG(24:1(11Z)/24:1(11Z)) => Cytidine monophosphate + CL(10:0/14:1(9Z)/24:1(11Z)/24:1(11Z)) + Hydrogen Ion; catalyst: Cardiolipin synthase (CMP-forming) (CRD1); EC 2.7.8.41
10. CL(10:0/14:1(9Z)/24:1(11Z)/24:1(11Z)) => CL(10:0/14:1(9Z)/24:1(11Z)/24:1(11Z)) (the change is not specified)
11. CL(10:0/14:1(9Z)/24:1(11Z)/24:1(11Z)) => 1-MLCL(0:0/16:0/16:0/16:0); catalyst: lipase Cldp1 (CENPK1137D_3078)
12. 1-MLCL(0:0/16:0/16:0/16:0) => 2-MLCL(16:0/16:0/16:0/0:0)
13. 2-MLCL(16:0/16:0/16:0/0:0) => 2-MLCL(16:0/16:0/16:0/0:0) (the change is not specified)
14. 2-MLCL(16:0/16:0/16:0/0:0) => CL(10:0/14:1(9Z)/24:1(11Z)/24:1(11Z)); catalyst: transacylase Taz1p (CENPK1137D_1833)

Proteins:
Glycerol-3-phosphate O-acyltransferase 2 (GPT2, P36148); Glycerol-3-phosphate O-acyltransferase 1 (SCT1, P32784); acyl-CoA:lyso-phospholipid acyltransferase (ALE1, Q08548); Probable 1-acyl-sn-glycerol-3-phosphate acyltransferase (SLC1, P33333); Lipase 4 (TGL4, P36165); Lysophosphatidic acid:oleoyl-CoA acyltransferase 1 (LOA1, Q06508); Lipase 5 (TGL5, Q12043); CDP-diacylglycerol--glycerol-3-phosphate 3-phosphatidyltransferase (PGS1, P25578); Phosphatidate cytidylyltransferase, mitochondrial (TAM41, P53230); Phosphatidylglycerophosphatase GEP4, mitochondrial (GEP4, P38812); Protein UPS1, mitochondrial (UPS1, Q05776); Mitochondrial distribution and morphology protein 34 (MDM34, P53083); Phosphatidate cytidylyltransferase (CDS1, P38221); Mitochondrial distribution and morphology protein 35 (MDM35, O60200); Maintenance of mitochondrial morphology protein 1 (MMM1, P41800); Mitochondrial distribution and morphology protein 10 (MDM10, P18409); Mitochondrial distribution and morphology protein 12 (MDM12, Q92328); Cardiolipin synthase (CMP-forming) (CRD1, Q07560); lipase Cldp1 (CENPK1137D_3078, N1P9W4); transacylase Taz1p (CENPK1137D_1833, N1NWI7)

Metabolites:
(2E)-Hexadecenoyl-CoA; 1-MLCL(0:0/16:0/16:0/16:0); 1-palmitoylglycerol 3-phosphate; 2-MLCL(16:0/16:0/16:0/0:0); CDP-DG(10:0/14:1(9Z)); CDP-DG(24:1(11Z)/24:1(11Z)); CL(10:0/14:1(9Z)/24:1(11Z)/24:1(11Z)); Coenzyme A; Cytidine monophosphate; Cytidine triphosphate; Glycerol 3-phosphate; Glycerone phosphate; Hydrogen Ion; NADP; NADPH; PA(10:0/14:1(9Z)); PG(16:0/16:0); PGP(16:0/16:0); Palmityl-CoA; Phosphate; Pyrophosphate; Water

Summary:
The biosynthesis of cardiolipin (CL) begins in the endoplasmic reticulum. Glycerone phosphate interacts with an NADPH resulting in the release of NADP and glycerol 3-phosphate. Glycerol 3-phosphate reacts with glycerol-3-phosphate O-acyltransferase resulting in the release of 1-acyl-sn-glycerol 3-phosphate (lysophosphatidic acid or LysoPA). The resulting compound reacts with an acyl-CoA via lysophosphatidate acyltransferase, resulting in the release of a phosphatidic acid (PA or 1,2-diacyl-sn-glycerol 3-phosphate). Phosphatidic acid is transported to the mitochondrial outer membrane. Once in, it gets transported into the mitochondrial inner membrane. The phosphatidic acid reacts with cytidine triphosphate through a phosphatidate cytidyltransferase resulting in the release of a CDP-diacylglycerol (CDP-DG). The resulting compound reacts with a glycerol 3-phosphate through a CDP-diacylglycerol-glycerol-3-phosphate 3-phosphatidyltransferase resulting in the release of cytidine monophosphate and phosphatidylglycerophosphate (PGP). PGP reacts with phosphatidylglycerophosphatase GEP4 resulting in the release of phosphatidylglycerol (PG). PG reacts with a CDP-DG through a cardiolipin synthase resulting in the release of CL and cytidine monophosphate. Cardiolipin remodelling begins with the removal of an acyl chain to form 1-monolysocardiolipin (1-MLCL) via the lipase Cld1p. This is followed by the enzyme Taz1p transferring an acyl chain from a phospholipid (e.g. phosphatidylcholine) to reform cardiolipin.

References:
PMID 8196651, PMID 7961476, PMID 15210723, PMID 7476212, PMID 8789261, PMID 9169874, PMID 11544256, PMID 8196765, PMID 24374639, PMID 7608137, PMID 1332308, PMID 8972579, PMID 8203164

Pathway: Cardiolipin Biosynthesis CL(10:0/14:1(9Z)/24:1(11Z)/24:1(11Z)) (SMP0003950, PW004748)